Glyoxylate and dicarboxylate metabolism in Rhodopseudomonas palustris HaA2
Subsystem of EMBL GEMs Rhodopseudomonas palustris HaA2, a genome-scale metabolic model of Rhodopseudomonas palustris HaA2. It holds 3 reactions and 6 genes.
The model file names no subsystems; reactions are grouped by the subsystem or pathway that their identifiers have in BiGG, VMH, KEGG or MetaCyc, so a group may be only a fragment of its pathway.

1. Glycolate oxidase, EC 1.1.3.15
   Glycolate + O2 -> Glyoxylate + Hydrogen peroxide  (cytosol)
   Genes: WP_011440169.1 or (WP_011440723.1 and WP_011440725.1 and WP_041798647.1)

2. Glyoxylate oxidase
   Glyoxylate + H2O + NAD+ -> 2 H+ + NADH + Oxalate  (cytosol)
   Genes: WP_011439039.1

3. Serine-glyoxilate aminotransferase, EC 2.6.1.45
   Glyoxylate + L-Serine <-> Glycine + Hydroxypyruvate  (cytosol)
   Genes: WP_011443494.1

Genes: WP_011439039.1, WP_011440169.1, WP_011440723.1, WP_011440725.1, WP_041798647.1, WP_011443494.1